ecoli_k12_genome (kshitijtandon/fisabio-gapseq-workshop): L-valine degradation III (oxidative Stickland reaction)
Organism: an organism or community that the file does not name
4 reactions and 1 gene.

- 2-Oxoglutarate + L-Leucine <=> L-Glutamate + 4MOP in the cytosol. L-Leucine:2-oxoglutarate aminotransferase (EC 2.6.1.42), encoded by YP_026247.1.
- 2-Oxoglutarate + L-Valine <=> L-Glutamate + 3-Methyl-2-oxobutanoate in the cytosol. L-Valine:2-oxoglutarate aminotransferase (EC 2.6.1.42), encoded by YP_026247.1.
- 2-Oxoglutarate + L-Isoleucine <=> L-Glutamate + 3MOP in the cytosol. L-Isoleucine:2-oxoglutarate aminotransferase (EC 2.6.1.42), encoded by YP_026247.1.
- CoA + 2-Oxobutyrate + 2 Oxidizedferredoxin => H+ + CO2 + Propionyl-CoA + 2 Reducedferredoxin in the cytosol. 2-oxobutanoate:ferredoxin 2-oxidoreductase (CoA-propionylating) (EC 1.2.7.1, 1.2.7.2), no gene assigned.